One subsystem of AGORA2 Pseudomonas aeruginosa PGPR2, a genome-scale metabolic model of Pseudomonas aeruginosa PGPR2, version 2.01: 9 reactions and 14 genes.
Reactions are grouped by the subsystem they have in other AGORA2 strains.

1. acetyl-CoA C-acyltransferase (butanoyl-CoA) (r), EC 2.3.1.16
   Acetyl-CoA + Butanoyl-CoA <=> 3-Oxohexanoyl-CoA + CoA  (cytoplasm)
   Genes: PGPR2_09290 or PGPR2_17895 or PGPR2_14760 or PGPR2_19250 or PGPR2_07030 or PGPR2_07030 or PGPR2_08695 or PGPR2_19250 or PGPR2_14760 or PGPR2_09290 or PGPR2_22780

2. acetyl-CoA C-acyltransferase (hexanoyl-CoA) (r), EC 2.3.1.16
   Acetyl-CoA + Hexanoyl-CoA (n-C6:0CoA) <=> 3-Oxooctanoyl-CoA + CoA  (cytoplasm)
   Genes: PGPR2_09290 or PGPR2_17895 or PGPR2_07030 or PGPR2_14760 or PGPR2_19250

3. acetyl-CoA C-acyltransferase (octanoyl-CoA) (r), EC 2.3.1.16
   Acetyl-CoA + Octanoyl-CoA (n-C8:0CoA) <=> 3-Oxodecanoyl-CoA + CoA  (cytoplasm)
   Genes: PGPR2_07030 or PGPR2_14760 or PGPR2_19250 or PGPR2_09290 or PGPR2_17895

4. acetyl-CoA C-acyltransferase (decanoyl-CoA) (r), EC 2.3.1.16
   Acetyl-CoA + Decanoyl-CoA (n-C10:0CoA) <=> 3-Oxododecanoyl-CoA + CoA  (cytoplasm)
   Genes: PGPR2_19250 or PGPR2_14760 or PGPR2_07030 or PGPR2_17895 or PGPR2_09290

5. acetyl-CoA C-acyltransferase (dodecanoyl-CoA) (r), EC 2.3.1.16
   Acetyl-CoA + Dodecanoyl-CoA (n-C12:0CoA) <=> 3-Oxotetradecanoyl-CoA + CoA  (cytoplasm)
   Genes: PGPR2_09290 or PGPR2_17895 or PGPR2_07030 or PGPR2_14760 or PGPR2_19250

6. acetyl-CoA C-acyltransferase (tetradecanoyl-CoA) (r), EC 2.3.1.16
   Acetyl-CoA + Tetradecanoyl-CoA (n-C14:0CoA) <=> 3-oxopalmitoyl-CoA(4-) + CoA  (cytoplasm)
   Genes: PGPR2_09290 or PGPR2_17895 or PGPR2_07030 or PGPR2_14760 or PGPR2_19250

7. Acetyl Coenzyme A Carboxylase, EC 6.4.1.2
   Acetyl-CoA + ATP + Bicarbonate => ADP + H+ + Malonyl-CoA + phosphate  (cytoplasm)
   Genes: PGPR2_04760 or PGPR2_17095 or PGPR2_04755

8. Malonyl Coenzyme A-Acp Transacylase, EC 2.3.1.85
   acyl carrier protein + Malonyl-CoA <=> CoA + Malonyl-[acyl-carrier protein]  (cytoplasm)
   Genes: PGPR2_11825

9. Acetyl Coenzyme A Acp Transacylase, EC 2.3.1.38
   acyl carrier protein + Acetyl-CoA <=> Acetyl-ACP + CoA  (cytoplasm)
   Genes: (PGPR2_10155 or PGPR2_09910) and PGPR2_29520

Genes: PGPR2_09290, PGPR2_17895, PGPR2_14760, PGPR2_19250, PGPR2_07030, PGPR2_08695, PGPR2_22780, PGPR2_04760, PGPR2_17095, PGPR2_04755, PGPR2_10155, PGPR2_09910, PGPR2_29520, PGPR2_11825

Subsystem: Fatty acid oxidation